Mada85 (Talon-Jost/SynCom): anteiso-branched-chain fatty acid biosynthesis
Organism: an organism or community that the file does not name
64 reactions and 17 genes.

1. L-Leucine:2-oxoglutarate aminotransferase (rxn00806_c0), EC 2.6.1.42
   2-Oxoglutarate + L-Leucine <-> L-Glutamate + 4MOP  (cytosol)
   Genes: gnl_DSMZ_unitig_0_quiver_consensus_943198_944280

2. L-Valine:2-oxoglutarate aminotransferase (rxn00903_c0), EC 2.6.1.42
   2-Oxoglutarate + L-Valine <-> L-Glutamate + 3-Methyl-2-oxobutanoate  (cytosol)
   Genes: gnl_DSMZ_unitig_0_quiver_consensus_943198_944280

3. L-Isoleucine:2-oxoglutarate aminotransferase (rxn01575_c0), EC 2.6.1.42
   2-Oxoglutarate + L-Isoleucine <-> L-Glutamate + 3MOP  (cytosol)
   Genes: gnl_DSMZ_unitig_0_quiver_consensus_943198_944280

4. (S)-3-methyl-2-oxopentanoate:NAD+ 2-oxidoreductase (CoA-methylbutanoylating) (rxn02269_c0), EC 1.2.1.25
   NAD + CoA + 3MOP -> CO2 + NADH + 2-Methylbutyryl-CoA  (cytosol)
   Genes: gnl_DSMZ_unitig_0_quiver_consensus_1345221_1343824 and gnl_DSMZ_unitig_0_quiver_consensus_2909720_2908755

5. 3-methyl-2-oxobutanoate:NAD+ oxidoreductase (CoA-mehtylpropanoylating) (rxn00899_c0), EC 1.2.1.25
   NAD + CoA + 3-Methyl-2-oxobutanoate -> CO2 + NADH + Isobutyryl-CoA  (cytosol)
   Genes: gnl_DSMZ_unitig_0_quiver_consensus_1345221_1343824 and gnl_DSMZ_unitig_0_quiver_consensus_2909720_2908755

6. 4-methyl-2-oxopentanoate:NAD+ oxidoreductase (CoA-mehtylpropanoylating) (rxn01207_c0), EC 1.2.1.25
   NAD + CoA + 4MOP -> CO2 + NADH + Isovaleryl-CoA  (cytosol)
   Genes: gnl_DSMZ_unitig_0_quiver_consensus_1345221_1343824 and gnl_DSMZ_unitig_0_quiver_consensus_2909720_2908755

7. Dodecanoyl-[acyl-carrier protein]:malonyl-CoA C-acyltransferase(decarboxylating, oxoacyl- and enoyl-reducing) (rxn05324_c0), EC 2.3.1.86
   H+ + NADH + (2E)-Dodecenoyl-[acp] -> NAD + Dodecanoyl-ACP  (cytosol)
   Genes: gnl_DSMZ_unitig_0_quiver_consensus_1211454_1209952 or gnl_DSMZ_unitig_0_quiver_consensus_1603439_1601883 or gnl_DSMZ_unitig_0_quiver_consensus_1694749_1694015 or gnl_DSMZ_unitig_0_quiver_consensus_230616_232151 or gnl_DSMZ_unitig_0_quiver_consensus_2468407_2469864 or gnl_DSMZ_unitig_0_quiver_consensus_3286444_3284924 or gnl_DSMZ_unitig_0_quiver_consensus_3290006_3288423 or gnl_DSMZ_unitig_0_quiver_consensus_516676_518130 or gnl_DSMZ_unitig_0_quiver_consensus_912853_911351

8. dodecanoyl-[acyl-carrier-protein]:malonyl-[acyl-carrier-protein] C-acyltransferase (decarboxylating) (rxn05345_c0), EC 2.3.1.86
   H+ + Dodecanoyl-ACP + Malonyl-acyl-carrierprotein- -> CO2 + 3-oxotetradecanoyl-acp + ACP  (cytosol)
   Genes: gnl_DSMZ_unitig_0_quiver_consensus_1211454_1209952 or gnl_DSMZ_unitig_0_quiver_consensus_1603439_1601883 or gnl_DSMZ_unitig_0_quiver_consensus_1950703_1951665 or gnl_DSMZ_unitig_0_quiver_consensus_1952090_1953304 or gnl_DSMZ_unitig_0_quiver_consensus_230616_232151 or gnl_DSMZ_unitig_0_quiver_consensus_2468407_2469864 or gnl_DSMZ_unitig_0_quiver_consensus_3286444_3284924 or gnl_DSMZ_unitig_0_quiver_consensus_3290006_3288423 or gnl_DSMZ_unitig_0_quiver_consensus_516676_518130 or gnl_DSMZ_unitig_0_quiver_consensus_912853_911351

9. (3R)-3-Hydroxytetradecanoyl-[acyl-carrier-protein]:NADP+ oxidoreductase (rxn05342_c0), EC 2.3.1.86
   NADP + HMA <-> H+ + NADPH + 3-oxotetradecanoyl-acp  (cytosol)
   Genes: gnl_DSMZ_unitig_0_quiver_consensus_1211454_1209952 or gnl_DSMZ_unitig_0_quiver_consensus_1603439_1601883 or gnl_DSMZ_unitig_0_quiver_consensus_230616_232151 or gnl_DSMZ_unitig_0_quiver_consensus_2468407_2469864 or gnl_DSMZ_unitig_0_quiver_consensus_3286444_3284924 or gnl_DSMZ_unitig_0_quiver_consensus_3290006_3288423 or gnl_DSMZ_unitig_0_quiver_consensus_511825_511067 or gnl_DSMZ_unitig_0_quiver_consensus_516676_518130 or gnl_DSMZ_unitig_0_quiver_consensus_912853_911351

10. Dodecanoyl-[acyl-carrier-protein] hydrolase (rxn06556_c0), EC 3.1.2.21
   H2O + Dodecanoyl-ACP -> H+ + ACP + ddca  (cytosol)
   Genes: gnl_DSMZ_unitig_0_quiver_consensus_2976207_2978387 or gnl_DSMZ_unitig_0_quiver_consensus_3016166_3018358

11. (3R)-3-Hydroxybutanoyl-[acyl-carrier-protein] hydro-lyase (rxn05329_c0), EC 4.2.1.59, 4.2.1.58, 4.2.1.60, 4.2.1.61
   (R)-3-Hydroxybutanoyl-[acyl-carrier protein] -> H2O + But-2-enoyl-[acyl-carrier protein]  (cytosol)

12. Butyryl-[acyl-carrier protein]:malonyl-CoA C-acyltransferase(decarboxylating, oxoacyl- and enoyl-reducing) (rxn05322_c0), EC 2.3.1.86
   H+ + NADH + But-2-enoyl-[acyl-carrier protein] -> NAD + Butyryl-ACP  (cytosol)
   Genes: gnl_DSMZ_unitig_0_quiver_consensus_1211454_1209952 or gnl_DSMZ_unitig_0_quiver_consensus_1603439_1601883 or gnl_DSMZ_unitig_0_quiver_consensus_1694749_1694015 or gnl_DSMZ_unitig_0_quiver_consensus_230616_232151 or gnl_DSMZ_unitig_0_quiver_consensus_2468407_2469864 or gnl_DSMZ_unitig_0_quiver_consensus_3286444_3284924 or gnl_DSMZ_unitig_0_quiver_consensus_3290006_3288423 or gnl_DSMZ_unitig_0_quiver_consensus_516676_518130 or gnl_DSMZ_unitig_0_quiver_consensus_912853_911351

13. butyryl-[acyl-carrier protein]:malonyl-[acyl-carrier-protein] C-acyltransferase (decarboxylating) (rxn05346_c0), EC 2.3.1.86
   H+ + Butyryl-ACP + Malonyl-acyl-carrierprotein- -> CO2 + 3-Oxohexanoyl-[acp] + ACP  (cytosol)
   Genes: gnl_DSMZ_unitig_0_quiver_consensus_1211454_1209952 or gnl_DSMZ_unitig_0_quiver_consensus_1603439_1601883 or gnl_DSMZ_unitig_0_quiver_consensus_1950703_1951665 or gnl_DSMZ_unitig_0_quiver_consensus_1952090_1953304 or gnl_DSMZ_unitig_0_quiver_consensus_230616_232151 or gnl_DSMZ_unitig_0_quiver_consensus_2468407_2469864 or gnl_DSMZ_unitig_0_quiver_consensus_3286444_3284924 or gnl_DSMZ_unitig_0_quiver_consensus_3290006_3288423 or gnl_DSMZ_unitig_0_quiver_consensus_516676_518130 or gnl_DSMZ_unitig_0_quiver_consensus_912853_911351

14. (3R)-3-Hydroxyhexanoyl-[acyl-carrier-protein]:NADP+ oxidoreductase (rxn05337_c0), EC 2.3.1.86
   NADP + D-3-Hydroxyhexanoyl-[acp] <-> H+ + NADPH + 3-Oxohexanoyl-[acp]  (cytosol)
   Genes: gnl_DSMZ_unitig_0_quiver_consensus_1211454_1209952 or gnl_DSMZ_unitig_0_quiver_consensus_1603439_1601883 or gnl_DSMZ_unitig_0_quiver_consensus_230616_232151 or gnl_DSMZ_unitig_0_quiver_consensus_2468407_2469864 or gnl_DSMZ_unitig_0_quiver_consensus_3286444_3284924 or gnl_DSMZ_unitig_0_quiver_consensus_3290006_3288423 or gnl_DSMZ_unitig_0_quiver_consensus_511825_511067 or gnl_DSMZ_unitig_0_quiver_consensus_516676_518130 or gnl_DSMZ_unitig_0_quiver_consensus_912853_911351

15. 3-hydroxyacyl-[acyl-carrier-protein] dehydratase (n-C4:0) (rxn07981_c0), EC 4.2.1.59, 4.2.1.58, 4.2.1.60, 4.2.1.61
   (R)-3-Hydroxyacyl-[acyl-carrier protein] <-> H2O + But-2-enoyl-[acyl-carrier protein]  (cytosol)

16. (3R)-3-Hydroxybutanoyl-[acyl-carrier-protein] hydro-lyase (rxn05330_c0), EC 2.3.1.86
   D-3-Hydroxyhexanoyl-[acp] <-> H2O + (2E)-Hexenoyl-[acp]  (cytosol)
   Genes: gnl_DSMZ_unitig_0_quiver_consensus_1211454_1209952 or gnl_DSMZ_unitig_0_quiver_consensus_1603439_1601883 or gnl_DSMZ_unitig_0_quiver_consensus_230616_232151 or gnl_DSMZ_unitig_0_quiver_consensus_2468407_2469864 or gnl_DSMZ_unitig_0_quiver_consensus_3286444_3284924 or gnl_DSMZ_unitig_0_quiver_consensus_3290006_3288423 or gnl_DSMZ_unitig_0_quiver_consensus_516676_518130 or gnl_DSMZ_unitig_0_quiver_consensus_912853_911351

17. Hexanoyl-[acyl-carrier protein]:malonyl-CoA C-acyltransferase(decarboxylating, oxoacyl- and enoyl-reducing) (rxn05326_c0), EC 2.3.1.86
   H+ + NADH + (2E)-Hexenoyl-[acp] -> NAD + Hexanoyl-ACP  (cytosol)
   Genes: gnl_DSMZ_unitig_0_quiver_consensus_1211454_1209952 or gnl_DSMZ_unitig_0_quiver_consensus_1603439_1601883 or gnl_DSMZ_unitig_0_quiver_consensus_1694749_1694015 or gnl_DSMZ_unitig_0_quiver_consensus_230616_232151 or gnl_DSMZ_unitig_0_quiver_consensus_2468407_2469864 or gnl_DSMZ_unitig_0_quiver_consensus_3286444_3284924 or gnl_DSMZ_unitig_0_quiver_consensus_3290006_3288423 or gnl_DSMZ_unitig_0_quiver_consensus_516676_518130 or gnl_DSMZ_unitig_0_quiver_consensus_912853_911351

18. hexanoyl-[acyl-carrier protein]:malonyl-[acyl-carrier-protein] C-acyltransferase (decarboxylating) (rxn05350_c0), EC 2.3.1.86
   H+ + Hexanoyl-ACP + Malonyl-acyl-carrierprotein- -> CO2 + 3-oxooctanoyl-acp + ACP  (cytosol)
   Genes: gnl_DSMZ_unitig_0_quiver_consensus_1211454_1209952 or gnl_DSMZ_unitig_0_quiver_consensus_1603439_1601883 or gnl_DSMZ_unitig_0_quiver_consensus_1950703_1951665 or gnl_DSMZ_unitig_0_quiver_consensus_1952090_1953304 or gnl_DSMZ_unitig_0_quiver_consensus_230616_232151 or gnl_DSMZ_unitig_0_quiver_consensus_2468407_2469864 or gnl_DSMZ_unitig_0_quiver_consensus_3286444_3284924 or gnl_DSMZ_unitig_0_quiver_consensus_3290006_3288423 or gnl_DSMZ_unitig_0_quiver_consensus_516676_518130 or gnl_DSMZ_unitig_0_quiver_consensus_912853_911351

19. (3R)-3-Hydroxyoctanoyl-[acyl-carrier-protein]:NADP+ oxidoreductase (rxn05341_c0), EC 2.3.1.86
   NADP + (R)-3-Hydroxyoctanoyl-[acyl-carrier protein] <-> H+ + NADPH + 3-oxooctanoyl-acp  (cytosol)
   Genes: gnl_DSMZ_unitig_0_quiver_consensus_1211454_1209952 or gnl_DSMZ_unitig_0_quiver_consensus_1603439_1601883 or gnl_DSMZ_unitig_0_quiver_consensus_230616_232151 or gnl_DSMZ_unitig_0_quiver_consensus_2468407_2469864 or gnl_DSMZ_unitig_0_quiver_consensus_3286444_3284924 or gnl_DSMZ_unitig_0_quiver_consensus_3290006_3288423 or gnl_DSMZ_unitig_0_quiver_consensus_511825_511067 or gnl_DSMZ_unitig_0_quiver_consensus_516676_518130 or gnl_DSMZ_unitig_0_quiver_consensus_912853_911351

20. Hexanoyl-[acyl-carrier protein]:oxoacyl- and enoyl-reducing and thioester-hydrolysing) (rxn05357_c0), EC 2.3.1.86, 2.3.1.85
   H+ + NADPH + (2E)-Hexenoyl-[acp] -> NADP + Hexanoyl-ACP  (cytosol)
   Genes: gnl_DSMZ_unitig_0_quiver_consensus_1211454_1209952 or gnl_DSMZ_unitig_0_quiver_consensus_1603439_1601883 or gnl_DSMZ_unitig_0_quiver_consensus_230616_232151 or gnl_DSMZ_unitig_0_quiver_consensus_2468407_2469864 or gnl_DSMZ_unitig_0_quiver_consensus_3286444_3284924 or gnl_DSMZ_unitig_0_quiver_consensus_3290006_3288423 or gnl_DSMZ_unitig_0_quiver_consensus_516676_518130 or gnl_DSMZ_unitig_0_quiver_consensus_912853_911351

21. (3R)-3-Hydroxypalmitoyl-[acyl-carrier-protein] hydro-lyase (rxn05332_c0), EC 2.3.1.86
   R-3-hydroxypalmitoyl-acyl-carrierprotein- <-> H2O + (2E)-Hexadecenoyl-[acp]  (cytosol)
   Genes: gnl_DSMZ_unitig_0_quiver_consensus_1211454_1209952 or gnl_DSMZ_unitig_0_quiver_consensus_1603439_1601883 or gnl_DSMZ_unitig_0_quiver_consensus_230616_232151 or gnl_DSMZ_unitig_0_quiver_consensus_2468407_2469864 or gnl_DSMZ_unitig_0_quiver_consensus_3286444_3284924 or gnl_DSMZ_unitig_0_quiver_consensus_3290006_3288423 or gnl_DSMZ_unitig_0_quiver_consensus_516676_518130 or gnl_DSMZ_unitig_0_quiver_consensus_912853_911351

22. Hexadecanoyl-[acyl-carrier protein]:malonyl-CoA C-acyltransferase(decarboxylating, oxoacyl- and enoyl-reducing) (rxn05328_c0), EC 2.3.1.86
   H+ + NADH + (2E)-Hexadecenoyl-[acp] -> NAD + hexadecanoyl-acp  (cytosol)
   Genes: gnl_DSMZ_unitig_0_quiver_consensus_1211454_1209952 or gnl_DSMZ_unitig_0_quiver_consensus_1603439_1601883 or gnl_DSMZ_unitig_0_quiver_consensus_1694749_1694015 or gnl_DSMZ_unitig_0_quiver_consensus_230616_232151 or gnl_DSMZ_unitig_0_quiver_consensus_2468407_2469864 or gnl_DSMZ_unitig_0_quiver_consensus_3286444_3284924 or gnl_DSMZ_unitig_0_quiver_consensus_3290006_3288423 or gnl_DSMZ_unitig_0_quiver_consensus_516676_518130 or gnl_DSMZ_unitig_0_quiver_consensus_912853_911351

23. Hexadecanoyl-[acyl-carrier protein:malonyl-CoA C-acyltransferase(decarboxylating, oxoacyl- and enoyl-reducing and thioester-hydrolysing) (rxn05354_c0), EC 2.3.1.86, 2.3.1.85
   H+ + NADPH + (2E)-Hexadecenoyl-[acp] -> NADP + hexadecanoyl-acp  (cytosol)
   Genes: gnl_DSMZ_unitig_0_quiver_consensus_1211454_1209952 or gnl_DSMZ_unitig_0_quiver_consensus_1603439_1601883 or gnl_DSMZ_unitig_0_quiver_consensus_230616_232151 or gnl_DSMZ_unitig_0_quiver_consensus_2468407_2469864 or gnl_DSMZ_unitig_0_quiver_consensus_3286444_3284924 or gnl_DSMZ_unitig_0_quiver_consensus_3290006_3288423 or gnl_DSMZ_unitig_0_quiver_consensus_516676_518130 or gnl_DSMZ_unitig_0_quiver_consensus_912853_911351

24. trans hexadecenoyl-[acp] reductase (rxn08392_c0), EC 1.3.1.9
   H+ + NADH + (2E)-Hexadecenoyl-[acp] -> NAD + Palmitoyl-ACP  (cytosol)
   Genes: gnl_DSMZ_unitig_0_quiver_consensus_1694749_1694015

25. (3R)-3-Hydroxybutanoyl-[acyl-carrier-protein] hydro-lyase (rxn05334_c0), EC 2.3.1.86
   (R)-3-Hydroxyoctanoyl-[acyl-carrier protein] -> H2O + (2E)-Octenoyl-[acp]  (cytosol)
   Genes: gnl_DSMZ_unitig_0_quiver_consensus_1211454_1209952 or gnl_DSMZ_unitig_0_quiver_consensus_1603439_1601883 or gnl_DSMZ_unitig_0_quiver_consensus_230616_232151 or gnl_DSMZ_unitig_0_quiver_consensus_2468407_2469864 or gnl_DSMZ_unitig_0_quiver_consensus_3286444_3284924 or gnl_DSMZ_unitig_0_quiver_consensus_3290006_3288423 or gnl_DSMZ_unitig_0_quiver_consensus_516676_518130 or gnl_DSMZ_unitig_0_quiver_consensus_912853_911351

26. Octanoyl-[acyl-carrier protein]:malonyl-CoA C-acyltransferase(decarboxylating, oxoacyl- and enoyl-reducing) (rxn05325_c0), EC 2.3.1.86
   H+ + NADH + (2E)-Octenoyl-[acp] -> NAD + Octanoyl-ACP  (cytosol)
   Genes: gnl_DSMZ_unitig_0_quiver_consensus_1211454_1209952 or gnl_DSMZ_unitig_0_quiver_consensus_1603439_1601883 or gnl_DSMZ_unitig_0_quiver_consensus_1694749_1694015 or gnl_DSMZ_unitig_0_quiver_consensus_230616_232151 or gnl_DSMZ_unitig_0_quiver_consensus_2468407_2469864 or gnl_DSMZ_unitig_0_quiver_consensus_3286444_3284924 or gnl_DSMZ_unitig_0_quiver_consensus_3290006_3288423 or gnl_DSMZ_unitig_0_quiver_consensus_516676_518130 or gnl_DSMZ_unitig_0_quiver_consensus_912853_911351

27. Octanoyl-[acyl-carrier protein]:malonyl-[acyl-carrier-protein] C-acyltransferase (decarboxylating) (rxn05343_c0), EC 2.3.1.86
   H+ + Octanoyl-ACP + Malonyl-acyl-carrierprotein- -> CO2 + 3-oxodecanoyl-acp + ACP  (cytosol)
   Genes: gnl_DSMZ_unitig_0_quiver_consensus_1211454_1209952 or gnl_DSMZ_unitig_0_quiver_consensus_1603439_1601883 or gnl_DSMZ_unitig_0_quiver_consensus_1950703_1951665 or gnl_DSMZ_unitig_0_quiver_consensus_1952090_1953304 or gnl_DSMZ_unitig_0_quiver_consensus_230616_232151 or gnl_DSMZ_unitig_0_quiver_consensus_2468407_2469864 or gnl_DSMZ_unitig_0_quiver_consensus_3286444_3284924 or gnl_DSMZ_unitig_0_quiver_consensus_3290006_3288423 or gnl_DSMZ_unitig_0_quiver_consensus_516676_518130 or gnl_DSMZ_unitig_0_quiver_consensus_912853_911351

28. (3R)-3-Hydroxydecanoyl-[acyl-carrier-protein]:NADP+ oxidoreductase (rxn05338_c0), EC 2.3.1.86
   H+ + NADPH + 3-oxodecanoyl-acp -> NADP + (R)-3-Hydroxydecanoyl-[acyl-carrier protein]  (cytosol)
   Genes: gnl_DSMZ_unitig_0_quiver_consensus_1211454_1209952 or gnl_DSMZ_unitig_0_quiver_consensus_1603439_1601883 or gnl_DSMZ_unitig_0_quiver_consensus_230616_232151 or gnl_DSMZ_unitig_0_quiver_consensus_2468407_2469864 or gnl_DSMZ_unitig_0_quiver_consensus_3286444_3284924 or gnl_DSMZ_unitig_0_quiver_consensus_3290006_3288423 or gnl_DSMZ_unitig_0_quiver_consensus_511825_511067 or gnl_DSMZ_unitig_0_quiver_consensus_516676_518130 or gnl_DSMZ_unitig_0_quiver_consensus_912853_911351

29. (3R)-3-Hydroxybutanoyl-[acyl-carrier-protein] hydro-lyase (rxn05333_c0), EC 2.3.1.86
   (R)-3-Hydroxydecanoyl-[acyl-carrier protein] <-> H2O + (2E)-Decenoyl-[acp]  (cytosol)
   Genes: gnl_DSMZ_unitig_0_quiver_consensus_1211454_1209952 or gnl_DSMZ_unitig_0_quiver_consensus_1603439_1601883 or gnl_DSMZ_unitig_0_quiver_consensus_230616_232151 or gnl_DSMZ_unitig_0_quiver_consensus_2468407_2469864 or gnl_DSMZ_unitig_0_quiver_consensus_3286444_3284924 or gnl_DSMZ_unitig_0_quiver_consensus_3290006_3288423 or gnl_DSMZ_unitig_0_quiver_consensus_516676_518130 or gnl_DSMZ_unitig_0_quiver_consensus_912853_911351

30. Decanoyl-[acyl-carrier protein]:malonyl-CoA C-acyltransferase(decarboxylating, oxoacyl- and enoyl-reducing) (rxn05327_c0), EC 2.3.1.86
   H+ + NADH + (2E)-Decenoyl-[acp] -> NAD + Decanoyl-ACP  (cytosol)
   Genes: gnl_DSMZ_unitig_0_quiver_consensus_1211454_1209952 or gnl_DSMZ_unitig_0_quiver_consensus_1603439_1601883 or gnl_DSMZ_unitig_0_quiver_consensus_1694749_1694015 or gnl_DSMZ_unitig_0_quiver_consensus_230616_232151 or gnl_DSMZ_unitig_0_quiver_consensus_2468407_2469864 or gnl_DSMZ_unitig_0_quiver_consensus_3286444_3284924 or gnl_DSMZ_unitig_0_quiver_consensus_3290006_3288423 or gnl_DSMZ_unitig_0_quiver_consensus_516676_518130 or gnl_DSMZ_unitig_0_quiver_consensus_912853_911351

31. Decanoyl-[acyl-carrier protein]:malonyl-[acyl-carrier-protein] C-acyltransferase (decarboxylating) (rxn05348_c0), EC 2.3.1.86
   H+ + Decanoyl-ACP + Malonyl-acyl-carrierprotein- -> CO2 + 3-oxododecanoyl-acp + ACP  (cytosol)
   Genes: gnl_DSMZ_unitig_0_quiver_consensus_1211454_1209952 or gnl_DSMZ_unitig_0_quiver_consensus_1603439_1601883 or gnl_DSMZ_unitig_0_quiver_consensus_1950703_1951665 or gnl_DSMZ_unitig_0_quiver_consensus_1952090_1953304 or gnl_DSMZ_unitig_0_quiver_consensus_230616_232151 or gnl_DSMZ_unitig_0_quiver_consensus_2468407_2469864 or gnl_DSMZ_unitig_0_quiver_consensus_3286444_3284924 or gnl_DSMZ_unitig_0_quiver_consensus_3290006_3288423 or gnl_DSMZ_unitig_0_quiver_consensus_516676_518130 or gnl_DSMZ_unitig_0_quiver_consensus_912853_911351

32. (3R)-3-Hydroxydodecanoyl-[acyl-carrier-protein]:NADP+ oxidoreductase (rxn05340_c0), EC 2.3.1.86
   NADP + D-3-Hydroxydodecanoyl-[acp] <-> H+ + NADPH + 3-oxododecanoyl-acp  (cytosol)
   Genes: gnl_DSMZ_unitig_0_quiver_consensus_1211454_1209952 or gnl_DSMZ_unitig_0_quiver_consensus_1603439_1601883 or gnl_DSMZ_unitig_0_quiver_consensus_230616_232151 or gnl_DSMZ_unitig_0_quiver_consensus_2468407_2469864 or gnl_DSMZ_unitig_0_quiver_consensus_3286444_3284924 or gnl_DSMZ_unitig_0_quiver_consensus_3290006_3288423 or gnl_DSMZ_unitig_0_quiver_consensus_511825_511067 or gnl_DSMZ_unitig_0_quiver_consensus_516676_518130 or gnl_DSMZ_unitig_0_quiver_consensus_912853_911351

33. fatty-acyl-ACP hydrolase (rxn08433_c0), EC 3.1.2.14
   H2O + Decanoyl-ACP -> H+ + ACP + Decanoate  (cytosol)

34. Decanoyl-[acyl-carrier protein]:malonyl-CoA C-acyltransferase(decarboxylating, oxoacyl- and enoyl-reducing and thioester-hydrolysing) (rxn05356_c0), EC 2.3.1.86, 2.3.1.85
   H+ + NADPH + (2E)-Decenoyl-[acp] -> NADP + Decanoyl-ACP  (cytosol)
   Genes: gnl_DSMZ_unitig_0_quiver_consensus_1211454_1209952 or gnl_DSMZ_unitig_0_quiver_consensus_1603439_1601883 or gnl_DSMZ_unitig_0_quiver_consensus_230616_232151 or gnl_DSMZ_unitig_0_quiver_consensus_2468407_2469864 or gnl_DSMZ_unitig_0_quiver_consensus_3286444_3284924 or gnl_DSMZ_unitig_0_quiver_consensus_3290006_3288423 or gnl_DSMZ_unitig_0_quiver_consensus_516676_518130 or gnl_DSMZ_unitig_0_quiver_consensus_912853_911351

35. fatty-acyl-ACP hydrolase (rxn08438_c0), EC 3.1.2.14
   H2O + Octanoyl-ACP -> H+ + ACP + octanoate  (cytosol)

36. Octanoyl-[acyl-carrier protein]:malonyl-CoA C-acyltransferase(decarboxylating, oxoacyl- and enoyl-reducing and thioester-hydrolysing) (rxn05352_c0), EC 2.3.1.86, 2.3.1.85
   H+ + NADPH + (2E)-Octenoyl-[acp] -> NADP + Octanoyl-ACP  (cytosol)
   Genes: gnl_DSMZ_unitig_0_quiver_consensus_1211454_1209952 or gnl_DSMZ_unitig_0_quiver_consensus_1603439_1601883 or gnl_DSMZ_unitig_0_quiver_consensus_230616_232151 or gnl_DSMZ_unitig_0_quiver_consensus_2468407_2469864 or gnl_DSMZ_unitig_0_quiver_consensus_3286444_3284924 or gnl_DSMZ_unitig_0_quiver_consensus_3290006_3288423 or gnl_DSMZ_unitig_0_quiver_consensus_516676_518130 or gnl_DSMZ_unitig_0_quiver_consensus_912853_911351

37. (3R)-3-Hydroxypalmitoyl-[acyl-carrier-protein] hydro-lyase (rxn05335_c0), EC 2.3.1.86
   HMA <-> H2O + (2E)-Tetradecenoyl-[acp]  (cytosol)
   Genes: gnl_DSMZ_unitig_0_quiver_consensus_1211454_1209952 or gnl_DSMZ_unitig_0_quiver_consensus_1603439_1601883 or gnl_DSMZ_unitig_0_quiver_consensus_230616_232151 or gnl_DSMZ_unitig_0_quiver_consensus_2468407_2469864 or gnl_DSMZ_unitig_0_quiver_consensus_3286444_3284924 or gnl_DSMZ_unitig_0_quiver_consensus_3290006_3288423 or gnl_DSMZ_unitig_0_quiver_consensus_516676_518130 or gnl_DSMZ_unitig_0_quiver_consensus_912853_911351

38. Tetradecanoyl-[acyl-carrier protein]:malonyl-CoA C-acyltransferase(decarboxylating, oxoacyl- and enoyl-reducing) (rxn05323_c0), EC 2.3.1.86
   H+ + NADH + (2E)-Tetradecenoyl-[acp] -> NAD + Myristoyl-ACP  (cytosol)
   Genes: gnl_DSMZ_unitig_0_quiver_consensus_1211454_1209952 or gnl_DSMZ_unitig_0_quiver_consensus_1603439_1601883 or gnl_DSMZ_unitig_0_quiver_consensus_1694749_1694015 or gnl_DSMZ_unitig_0_quiver_consensus_230616_232151 or gnl_DSMZ_unitig_0_quiver_consensus_2468407_2469864 or gnl_DSMZ_unitig_0_quiver_consensus_3286444_3284924 or gnl_DSMZ_unitig_0_quiver_consensus_3290006_3288423 or gnl_DSMZ_unitig_0_quiver_consensus_516676_518130 or gnl_DSMZ_unitig_0_quiver_consensus_912853_911351

39. Tetradecanoyl-[acyl-carrier protein]:malonyl-[acyl-carrier-protein] C-acyltransferase (decarboxylating) (rxn05344_c0), EC 2.3.1.86
   H+ + Myristoyl-ACP + Malonyl-acyl-carrierprotein- -> CO2 + 3-oxohexadecanoyl-acp + ACP  (cytosol)
   Genes: gnl_DSMZ_unitig_0_quiver_consensus_1211454_1209952 or gnl_DSMZ_unitig_0_quiver_consensus_1603439_1601883 or gnl_DSMZ_unitig_0_quiver_consensus_1950703_1951665 or gnl_DSMZ_unitig_0_quiver_consensus_1952090_1953304 or gnl_DSMZ_unitig_0_quiver_consensus_230616_232151 or gnl_DSMZ_unitig_0_quiver_consensus_2468407_2469864 or gnl_DSMZ_unitig_0_quiver_consensus_3286444_3284924 or gnl_DSMZ_unitig_0_quiver_consensus_3290006_3288423 or gnl_DSMZ_unitig_0_quiver_consensus_516676_518130 or gnl_DSMZ_unitig_0_quiver_consensus_912853_911351

40. (3R)-3-Hydroxypalmitoyl-[acyl-carrier-protein]:NADP+ oxidoreductase (rxn05336_c0), EC 2.3.1.86
   NADP + R-3-hydroxypalmitoyl-acyl-carrierprotein- <-> H+ + NADPH + 3-oxohexadecanoyl-acp  (cytosol)
   Genes: gnl_DSMZ_unitig_0_quiver_consensus_1211454_1209952 or gnl_DSMZ_unitig_0_quiver_consensus_1603439_1601883 or gnl_DSMZ_unitig_0_quiver_consensus_230616_232151 or gnl_DSMZ_unitig_0_quiver_consensus_2468407_2469864 or gnl_DSMZ_unitig_0_quiver_consensus_3286444_3284924 or gnl_DSMZ_unitig_0_quiver_consensus_3290006_3288423 or gnl_DSMZ_unitig_0_quiver_consensus_511825_511067 or gnl_DSMZ_unitig_0_quiver_consensus_516676_518130 or gnl_DSMZ_unitig_0_quiver_consensus_912853_911351

41. fatty-acyl-ACP hydrolase (rxn08434_c0), EC 3.1.2.14
   H2O + Myristoyl-ACP -> H+ + ACP + Myristic acid  (cytosol)

42. Tetradecanoyl-[acyl-carrier protein]:malonyl-CoA C-acyltransferase(decarboxylating, oxoacyl- and enoyl-reducing and thioester-hydrolysing) (rxn05351_c0), EC 2.3.1.86, 2.3.1.85
   H+ + NADPH + (2E)-Tetradecenoyl-[acp] -> NADP + Myristoyl-ACP  (cytosol)
   Genes: gnl_DSMZ_unitig_0_quiver_consensus_1211454_1209952 or gnl_DSMZ_unitig_0_quiver_consensus_1603439_1601883 or gnl_DSMZ_unitig_0_quiver_consensus_230616_232151 or gnl_DSMZ_unitig_0_quiver_consensus_2468407_2469864 or gnl_DSMZ_unitig_0_quiver_consensus_3286444_3284924 or gnl_DSMZ_unitig_0_quiver_consensus_3290006_3288423 or gnl_DSMZ_unitig_0_quiver_consensus_516676_518130 or gnl_DSMZ_unitig_0_quiver_consensus_912853_911351

43. (3R)-3-Hydroxybutanoyl-[acyl-carrier protein]:NADP+ oxidoreductase (rxn05339_c0), EC 2.3.1.86
   NADP + (R)-3-Hydroxybutanoyl-[acyl-carrier protein] <-> H+ + NADPH + Acetoacetyl-ACP  (cytosol)
   Genes: gnl_DSMZ_unitig_0_quiver_consensus_1211454_1209952 or gnl_DSMZ_unitig_0_quiver_consensus_1603439_1601883 or gnl_DSMZ_unitig_0_quiver_consensus_230616_232151 or gnl_DSMZ_unitig_0_quiver_consensus_2468407_2469864 or gnl_DSMZ_unitig_0_quiver_consensus_3286444_3284924 or gnl_DSMZ_unitig_0_quiver_consensus_3290006_3288423 or gnl_DSMZ_unitig_0_quiver_consensus_511825_511067 or gnl_DSMZ_unitig_0_quiver_consensus_516676_518130 or gnl_DSMZ_unitig_0_quiver_consensus_912853_911351

44. Acyl-[acyl-carrier-protein]:malonyl-[acyl-carrier-protein] C-acyltransferase (decarboxylating) (rxn05347_c0), EC 2.3.1.86
   H+ + Malonyl-acyl-carrierprotein- + Acetyl-ACP -> CO2 + Acetoacetyl-ACP + ACP  (cytosol)
   Genes: gnl_DSMZ_unitig_0_quiver_consensus_1211454_1209952 or gnl_DSMZ_unitig_0_quiver_consensus_1603439_1601883 or gnl_DSMZ_unitig_0_quiver_consensus_1950703_1951665 or gnl_DSMZ_unitig_0_quiver_consensus_1952090_1953304 or gnl_DSMZ_unitig_0_quiver_consensus_230616_232151 or gnl_DSMZ_unitig_0_quiver_consensus_2468407_2469864 or gnl_DSMZ_unitig_0_quiver_consensus_3286444_3284924 or gnl_DSMZ_unitig_0_quiver_consensus_3290006_3288423 or gnl_DSMZ_unitig_0_quiver_consensus_516676_518130 or gnl_DSMZ_unitig_0_quiver_consensus_912853_911351

45. Dodecanoyl-[acyl-carrier protein]: malonyl-CoA C-acyltransferase(decarboxylating, oxoacyl- and enoyl-reducing and thioester-hydrolysing) (rxn05355_c0), EC 2.3.1.86, 2.3.1.85
   H+ + NADPH + (2E)-Dodecenoyl-[acp] -> NADP + Dodecanoyl-ACP  (cytosol)
   Genes: gnl_DSMZ_unitig_0_quiver_consensus_1211454_1209952 or gnl_DSMZ_unitig_0_quiver_consensus_1603439_1601883 or gnl_DSMZ_unitig_0_quiver_consensus_230616_232151 or gnl_DSMZ_unitig_0_quiver_consensus_2468407_2469864 or gnl_DSMZ_unitig_0_quiver_consensus_3286444_3284924 or gnl_DSMZ_unitig_0_quiver_consensus_3290006_3288423 or gnl_DSMZ_unitig_0_quiver_consensus_516676_518130 or gnl_DSMZ_unitig_0_quiver_consensus_912853_911351

46. acyl-[acyl-carrier-protein]:NAD+ oxidoreductase (rxn05994_c0), EC 1.3.1.9
   H+ + NADH + trans-2,3-Dehydroacyl-[acyl-carrier protein] -> NAD + Acyl-[acyl-carrier protein]  (cytosol)
   Genes: gnl_DSMZ_unitig_0_quiver_consensus_1694749_1694015

47. (3R)-3-Hydroxypalmitoyl-[acyl-carrier protein] hydro-lyase (rxn06698_c0), EC 4.2.1.59, 4.2.1.58, 4.2.1.60, 4.2.1.61
   R-3-hydroxypalmitoyl-acyl-carrierprotein- <-> H2O + 2-Hexadecenoyl-[acyl-carrier protein]  (cytosol)

48. rxn07579 (rxn07579_c0), EC 1.3.1.9
   H+ + NADH + (2E)-Octadecenoyl-[acp] -> NAD + Stearoyl-[acyl-carrier protein]  (cytosol)
   Genes: gnl_DSMZ_unitig_0_quiver_consensus_1694749_1694015

49. RXN-9548 (rxn34724_c0), EC 3.1.2.14
   H2O + Stearoyl-[acyl-carrier protein] -> H+ + ACP + ocdca  (cytosol)

50. 3-oxoacyl-[acyl-carrier-protein] reductase (n-C12:1) (rxn07987_c0), EC 1.1.1.100
   H+ + NADPH + 3-oxo-cis-dodec-5-enoyl-[acyl-carrier protein] <-> NADP + (R)-3-hydroxy-cis-dodec-5-enoyl-[acyl-carrier protein]  (cytosol)
   Genes: gnl_DSMZ_unitig_0_quiver_consensus_511825_511067

51. 3-hydroxyacyl-[acyl-carrier-protein] dehydratase (n-C12:1) (rxn07976_c0), EC 4.2.1.59, 4.2.1.58, 4.2.1.60, 4.2.1.61
   (R)-3-hydroxy-cis-dodec-5-enoyl-[acyl-carrier protein] -> H2O + trans-3-cis-5-dodecenoyl-[acyl-carrier protein]  (cytosol)

52. enoyl-[acyl-carrier-protein] reductase (NADH) (n-C12:1) (rxn08386_c0), EC 1.3.1.9
   H+ + NADH + trans-3-cis-5-dodecenoyl-[acyl-carrier protein] <-> NAD + cis-dodec-5-enoyl-[acyl-carrier protein]  (cytosol)
   Genes: gnl_DSMZ_unitig_0_quiver_consensus_1694749_1694015

53. 3-oxoacyl-[acyl-carrier-protein] reductase (n-C14:1) (rxn07989_c0), EC 1.1.1.100
   H+ + NADPH + 3-oxo-cis-myristol-7-eoyl-[acyl-carrier protein] <-> NADP + (R)-3-hydroxy-cis-myristol-7-eoyl-[acyl-carrier protein]  (cytosol)
   Genes: gnl_DSMZ_unitig_0_quiver_consensus_511825_511067

54. 3-hydroxyacyl-[acyl-carrier-protein] dehydratase (n-C14:1) (rxn07977_c0), EC 4.2.1.59, 4.2.1.58, 4.2.1.60, 4.2.1.61
   (R)-3-hydroxy-cis-myristol-7-eoyl-[acyl-carrier protein] -> H2O + trans-3-cis-7-myristoleoyl-[acyl-carrier protein]  (cytosol)

55. enoyl-[acyl-carrier-protein] reductase (NADH) (n-C14:1) (rxn08390_c0), EC 1.3.1.9
   H+ + NADH + trans-3-cis-7-myristoleoyl-[acyl-carrier protein] <-> NAD + Tetradecenoyl-ACP  (cytosol)
   Genes: gnl_DSMZ_unitig_0_quiver_consensus_1694749_1694015

56. 3-oxoacyl-[acyl-carrier-protein] reductase (n-C16:1) (rxn07991_c0), EC 1.1.1.100
   H+ + NADPH + 3-oxo-cis-palm-9-eoyl-[acyl-carrier protein] <-> NADP + (R)-3-hydroxy-cis-palm-9-eoyl-[acyl-carrier protein]  (cytosol)
   Genes: gnl_DSMZ_unitig_0_quiver_consensus_511825_511067

57. 3-hydroxyacyl-[acyl-carrier-protein] dehydratase (n-C16:1) (rxn07978_c0), EC 4.2.1.59, 4.2.1.58, 4.2.1.60, 4.2.1.61
   (R)-3-hydroxy-cis-palm-9-eoyl-[acyl-carrier protein] -> H2O + trans-3-cis-9-palmitoleoyl-[acyl-carrier protein]  (cytosol)

58. enoyl-[acyl-carrier-protein] reductase (NADH) (n-C16:1) (rxn08394_c0), EC 1.3.1.9
   H+ + NADH + trans-3-cis-9-palmitoleoyl-[acyl-carrier protein] <-> NAD + Hexadecenoyl-ACP  (cytosol)
   Genes: gnl_DSMZ_unitig_0_quiver_consensus_1694749_1694015

59. 3-oxoacyl-[acyl-carrier-protein] reductase (n-C18:0) (rxn07992_c0), EC 1.1.1.100
   H+ + NADPH + 3-Oxooctadecanoyl-[acyl-carrier protein] <-> NADP + R-3-Hydroxyoctadecanoyl-acyl-carrierprotein-  (cytosol)
   Genes: gnl_DSMZ_unitig_0_quiver_consensus_511825_511067

60. 3-hydroxyacyl-[acyl-carrier-protein] dehydratase (n-C18:0) (rxn07979_c0), EC 4.2.1.59, 4.2.1.58, 4.2.1.60, 4.2.1.61
   R-3-Hydroxyoctadecanoyl-acyl-carrierprotein- -> H2O + trans-octadec-2-enoyl-[acyl-carrier protein]  (cytosol)

61. 3-oxoacyl-[acyl-carrier-protein] reductase (n-C18:1) (rxn07993_c0), EC 1.1.1.100
   H+ + NADPH + 3-oxo-cis-vacc-11-enoyl-[acyl-carrier protein] <-> NADP + (R)-3-hydroxy-cis-vacc-11-enoyl-[acyl-carrier protein]  (cytosol)
   Genes: gnl_DSMZ_unitig_0_quiver_consensus_511825_511067

62. 3-hydroxyacyl-[acyl-carrier-protein] dehydratase (n-C18:1) (rxn07980_c0), EC 4.2.1.59, 4.2.1.58, 4.2.1.60, 4.2.1.61
   (R)-3-hydroxy-cis-vacc-11-enoyl-[acyl-carrier protein] -> H2O + trans-3-cis-11-vacceoyl-[acyl-carrier protein]  (cytosol)

63. enoyl-[acyl-carrier-protein] reductase (NADH) (n-C18:1) (rxn08398_c0), EC 1.3.1.9
   H+ + NADH + trans-3-cis-11-vacceoyl-[acyl-carrier protein] <-> NAD + Octadecenoyl-ACP  (cytosol)
   Genes: gnl_DSMZ_unitig_0_quiver_consensus_1694749_1694015

64. fatty-acyl-ACP hydrolase (rxn09456_c0), EC 3.1.2.14
   H2O + Octadecanoyl-ACP -> H+ + ACP + ocdca  (cytosol)